# Microbial metabolism in diverse environments - Xanthomonas sp. GW (part 2 of 2)
KEGG pathway xag01120
Organism: Xanthomonas sp. GW (Prokaryotes > Bacteria > other Gammaproteobacteria > Xanthomonas)
Derived from the reference map by orthology, which does not show that the pathway is active here.

Further reactions
* (S)-4-Amino-5-oxopentanoate <=> 5-Aminolevulinate. 5-Aminolevulinate <=> (S)-4-Amino-5-oxopentanoate (R02272, EC 5.4.3.8). Catalysed by glutamate-1-semialdehyde 2,1-aminomutase: HEP73_00941.
* 5-Aminolevulinate <=> Porphobilinogen. 2 5-Aminolevulinate <=> Porphobilinogen + 2 H2O (R00036, EC 4.2.1.24). Catalysed by porphobilinogen synthase: HEP73_00372.
* Porphobilinogen <=> Hydroxymethylbilane. 4 Porphobilinogen + H2O <=> Hydroxymethylbilane + 4 Ammonia (R00084, EC 2.5.1.61). Catalysed by hydroxymethylbilane synthase: HEP73_00721.
* Hydroxymethylbilane <=> Uroporphyrinogen III. Hydroxymethylbilane <=> Uroporphyrinogen III + H2O (R03165, EC 4.2.1.75). Catalysed by uroporphyrinogen-III synthase: HEP73_00256.
* Uroporphyrinogen III <=> Precorrin 2. 2 S-Adenosyl-L-methionine + Uroporphyrinogen III <=> 2 S-Adenosyl-L-homocysteine + Precorrin 2 (R03194, EC 2.1.1.107). Catalysed by uroporphyrin-III C-methyltransferase / precorrin-2 dehydrogenase / sirohydrochlorin ferrochelatase: HEP73_01040; uroporphyrin-III C-methyltransferase: HEP73_00705; uroporphyrin-III C-methyltransferase: HEP73_00255.
* Precorrin 2 <=> Sirohydrochlorin. Precorrin 2 + NAD+ <=> Sirohydrochlorin + NADH + H+ (R03947, EC 1.3.1.76). Catalysed by uroporphyrin-III C-methyltransferase / precorrin-2 dehydrogenase / sirohydrochlorin ferrochelatase: HEP73_01040.
* Isocitrate <=> Glyoxylate. Isocitrate <=> Succinate + Glyoxylate (R00479, EC 4.1.3.1). Catalysed by isocitrate/methylisocitrate lyase: aceA.
* Isocitrate <=> 2-Oxoglutarate. Isocitrate + NAD+ <=> 2-Oxoglutarate + CO2 + NADH + H+ (R00709, EC 1.1.1.41). Catalysed by isocitrate dehydrogenase (NAD+): icd (HEP73_03300).
* 3-Phospho-D-glycerate <=> 3-Phosphonooxypyruvate. 3-Phospho-D-glycerate + NAD+ <=> 3-Phosphonooxypyruvate + NADH + H+ (R01513, EC 1.1.1.95). Catalysed by D-3-phosphoglycerate dehydrogenase / 2-oxoglutarate reductase: serA (HEP73_02422).
* D-Fructose 6-phosphate <=> D-Fructose 1,6-bisphosphate. Diphosphate + D-Fructose 6-phosphate <=> Orthophosphate + D-Fructose 1,6-bisphosphate (R00764, EC 2.7.1.90). Catalysed by ATP-dependent phosphofructokinase / diphosphate-dependent phosphofructokinase: HEP73_00922.
* D-Ribose 5-phosphate <=> 5-Phospho-alpha-D-ribose 1-diphosphate. ATP + D-Ribose 5-phosphate <=> AMP + 5-Phospho-alpha-D-ribose 1-diphosphate (R01049, EC 2.7.6.1). Catalysed by ribose-phosphate pyrophosphokinase: prsA (HEP73_03410).
* Hydrogen sulfide + O-Acetyl-L-serine <=> Acetate + L-Cysteine. O-Acetyl-L-serine + Hydrogen sulfide <=> L-Cysteine + Acetate (R00897, EC 2.5.1.47). Catalysed by cysteine synthase: cysK (HEP73_01039), HEP73_03709.
* L-Serine <=> 5,10-Methylenetetrahydromethanopterin. L-Serine + 5,6,7,8-Tetrahydromethanopterin <=> 5,10-Methylenetetrahydromethanopterin + Glycine + H2O (R09099, EC 2.1.2.1). Catalysed by glycine hydroxymethyltransferase: glyA.
* 2-Phospho-D-glycerate <=> 3-Phospho-D-glycerate (R01518, EC 5.4.2.11). Catalysed by 2,3-bisphosphoglycerate-dependent phosphoglycerate mutase: gpmA (HEP73_01455).
* alpha-D-Glucose 6-phosphate <=> beta-D-Fructose 6-phosphate (R02740, EC 5.3.1.9). Catalysed by glucose-6-phosphate isomerase: HEP73_02469.
* Homogentisate <=> 4-Maleylacetoacetate. Homogentisate + Oxygen <=> 4-Maleylacetoacetate (R02519, EC 1.13.11.5). Catalysed by homogentisate 1,2-dioxygenase: HEP73_03999.
* 4-Maleylacetoacetate <=> 4-Fumarylacetoacetate (R03181, EC 5.2.1.2). Catalysed by maleylacetoacetate isomerase: HEP73_03691.
* 3-Fumarylpyruvate <=> Fumarate + Pyruvate. 3-Fumarylpyruvate + H2O <=> Fumarate + Pyruvate (R01085, EC 3.7.1.20). Catalysed by fumarylpyruvate hydrolase: HEP73_01067.
* Formaldehyde <=> S-(Hydroxymethyl)glutathione. Glutathione + Formaldehyde <=> S-(Hydroxymethyl)glutathione (R06982, EC 4.4.1.22). Catalysed by S-(hydroxymethyl)glutathione synthase: HEP73_00833.
* S-(Hydroxymethyl)glutathione <=> S-Formylglutathione. S-(Hydroxymethyl)glutathione + NAD+ <=> S-Formylglutathione + NADH + H+ (R06983, EC 1.1.1.284). Catalysed by S-(hydroxymethyl)glutathione dehydrogenase / alcohol dehydrogenase: adhC (HEP73_00753), HEP73_00832.
* S-Formylglutathione <=> Formate. S-Formylglutathione + H2O <=> Formate + Glutathione (R00527, EC 3.1.2.12). Catalysed by S-formylglutathione hydrolase: HEP73_00834.
* D-Gluconic acid <=> 6-Phospho-D-gluconate. ATP + D-Gluconic acid <=> ADP + 6-Phospho-D-gluconate (R01737, EC 2.7.1.12). Catalysed by gluconokinase: HEP73_04320.
* D-Gluconic acid <=> 2-Keto-D-gluconic acid. D-Gluconic acid + NADP+ <=> 2-Keto-D-gluconic acid + NADPH + H+ (R01739, EC 1.1.1.215). Catalysed by glyoxylate/hydroxypyruvate/2-ketogluconate reductase: HEP73_02814.
* 2-Dehydro-3-deoxy-D-gluconate <=> (4S)-4,6-Dihydroxy-2,5-dioxohexanoate. 2-Dehydro-3-deoxy-D-gluconate + NAD+ <=> (4S)-4,6-Dihydroxy-2,5-dioxohexanoate + NADH + H+ (R01542, EC 1.1.1.127). Catalysed by 2-dehydro-3-deoxy-D-gluconate 5-dehydrogenase: kduD (HEP73_00091).
* L-Aspartate 4-semialdehyde <=> (2S,4S)-4-Hydroxy-2,3,4,5-tetrahydrodipicolinate. L-Aspartate 4-semialdehyde + Pyruvate <=> (2S,4S)-4-Hydroxy-2,3,4,5-tetrahydrodipicolinate + H2O (R10147, EC 4.3.3.7). Catalysed by 4-hydroxy-tetrahydrodipicolinate synthase: dapA (HEP73_00658), HEP73_02493.
* 3-Hydroxypimeloyl-CoA <=> 3-Oxopimeloyl-CoA. 3-Hydroxypimeloyl-CoA + NAD+ <=> 3-Oxopimeloyl-CoA + NADH + H+ (R05305, EC 1.1.1.35). Catalysed by 3-hydroxyacyl-CoA dehydrogenase / enoyl-CoA hydratase / 3-hydroxybutyryl-CoA epimerase: HEP73_02988; 3-hydroxyacyl-CoA dehydrogenase: fadB.
* 3-Oxopimeloyl-CoA <=> Glutaryl-CoA. 3-Oxopimeloyl-CoA + CoA <=> Glutaryl-CoA + Acetyl-CoA (R05586, EC 2.3.1.16). Catalysed by acetyl-CoA acyltransferase: fadA.
* Xanthine <=> Urate. Xanthine + NAD+ + H2O <=> Urate + NADH + H+ (R02103, EC 1.17.1.4). Catalysed by xanthine dehydrogenase YagR molybdenum-binding subunit: HEP73_01505; xanthine dehydrogenase YagS FAD-binding subunit: HEP73_01506; xanthine dehydrogenase YagT iron-sulfur-binding subunit: HEP73_01507.
* Ammonia <=> L-Glutamine. ATP + L-Glutamate + Ammonia <=> ADP + Orthophosphate + L-Glutamine (R00253, EC 6.3.1.2). Catalysed by glutamine synthetase: HEP73_00244, HEP73_01663, HEP73_01665.
* Acrylic acid <=> Acrylamide. Acrylic acid + Ammonia <=> Acrylamide + H2O (R05551, EC 3.5.1.4). Catalysed by amidase: HEP73_03357.
* 3'-Phosphoadenylyl sulfate <=> Adenylyl sulfate. 3'-Phosphoadenylyl sulfate + H2O <=> Adenylyl sulfate + Orthophosphate (R00508, EC 3.1.3.7). Catalysed by 3'(2'), 5'-bisphosphate nucleotidase: HEP73_01276.
* O-Succinyl-L-homoserine + Hydrogen sulfide <=> L-Homocysteine + Succinate (R01288, EC 2.5.1.48). Catalysed by cystathionine gamma-synthase: HEP73_01308.
* Thiosulfate <=> Sulfite. Thiosulfate + Cyanide ion <=> Sulfite + Thiocyanate (R01931, EC 2.8.1.1). Catalysed by thiosulfate/3-mercaptopyruvate sulfurtransferase: HEP73_01631.
* D-Glucose 1-phosphate <=> UDP-glucose. UTP + D-Glucose 1-phosphate <=> Diphosphate + UDP-glucose (R00289, EC 2.7.7.9). Catalysed by UTP--glucose-1-phosphate uridylyltransferase: HEP73_02042.
* UDP-glucose <=> UDP-glucuronate. UDP-glucose + H2O + 2 NAD+ <=> UDP-glucuronate + 2 NADH + 2 H+ (R00286, EC 1.1.1.22). Catalysed by UDPglucose 6-dehydrogenase: HEP73_01927.
* (R)-Lactate <=> Pyruvate. (R)-Lactate + NAD+ <=> Pyruvate + NADH + H+ (R00704, EC 1.1.1.28). Catalysed by D-lactate dehydrogenase (quinone): dld (HEP73_00040).
* Ethanol <=> Acetaldehyde. Ethanol + NADP+ <=> Acetaldehyde + NADPH + H+ (R00746, EC 1.1.1.2). Catalysed by alcohol dehydrogenase (NADP+): HEP73_00486, yahK (HEP73_03155).
* Ethanol <=> Acetaldehyde. Ethanol + NAD+ <=> Acetaldehyde + NADH + H+ (R00754, EC 1.1.1.1). Catalysed by S-(hydroxymethyl)glutathione dehydrogenase / alcohol dehydrogenase: adhC, HEP73_00832; alcohol dehydrogenase, propanol-preferring: HEP73_00032.
* D-Fructose 1-phosphate <=> Glycerone phosphate. D-Fructose 1-phosphate <=> Glycerone phosphate + D-Glyceraldehyde (R02568, EC 4.1.2.13). Catalysed by fructose-bisphosphate aldolase, class I: HEP73_01029.
* D-Glucose 1-phosphate <=> alpha-D-Glucose. D-Glucose 1-phosphate + H2O <=> alpha-D-Glucose + Orthophosphate (R00947, EC 3.1.3.10). Catalysed by glucose-1-phosphatase: HEP73_00933.
* alpha-D-Glucose <=> beta-D-Glucose (R01602, EC 5.1.3.3). Catalysed by aldose 1-epimerase: HEP73_03021.
* D-Glucono-1,5-lactone <=> D-Gluconic acid. D-Glucono-1,5-lactone + H2O <=> D-Gluconic acid (R01519, EC 3.1.1.17). Catalysed by gluconolactonase: HEP73_04356.
* beta-D-Glucose <=> beta-D-Glucose 6-phosphate. ATP + beta-D-Glucose <=> ADP + beta-D-Glucose 6-phosphate (R01600, EC 2.7.1.2). Catalysed by glucokinase: HEP73_01271, HEP73_02619.
* alpha-D-Glucose <=> alpha-D-Glucose 6-phosphate. ATP + alpha-D-Glucose <=> ADP + alpha-D-Glucose 6-phosphate (R01786, EC 2.7.1.2). Catalysed by glucokinase: HEP73_01271, HEP73_02619.
* D-Glucose 1-phosphate <=> alpha-D-Glucose 6-phosphate (R00959, EC 5.4.2.2). Catalysed by phosphomannomutase / phosphoglucomutase: HEP73_00472, xanA (HEP73_03658).
* Butanoyl-CoA <=> Crotonoyl-CoA. Butanoyl-CoA + NAD+ <=> Crotonoyl-CoA + NADH + H+ (R01171, EC 1.3.1.44). Catalysed by enoyl-[acyl-carrier protein] reductase / trans-2-enoyl-CoA reductase (NAD+): HEP73_00047.
* Benzoyl phosphate <=> Benzoate. Benzoyl phosphate + H2O <=> Benzoate + Orthophosphate (R01421, EC 3.6.1.7). Catalysed by acylphosphatase: HEP73_03422.
* D-Glucuronate <=> D-Fructuronate (R01482, EC 5.3.1.12). Catalysed by glucuronate isomerase: hrmI.
* Pyridoxine <=> Pyridoxal. Pyridoxine + NADP+ <=> Pyridoxal + NADPH + H+ (R01708, EC 1.1.1.65). Catalysed by pyridoxine 4-dehydrogenase: HEP73_04358.
* Pyridoxamine <=> Pyridoxal. Pyridoxamine + H2O + Oxygen <=> Pyridoxal + Ammonia + Hydrogen peroxide (R01710, EC 1.4.3.5). Catalysed by pyridoxamine 5'-phosphate oxidase: HEP73_01324.
* Pyridoxine <=> Pyridoxal. Pyridoxine + Oxygen <=> Pyridoxal + Hydrogen peroxide (R01711, EC 1.4.3.5). Catalysed by pyridoxamine 5'-phosphate oxidase: HEP73_01324.
* L-Homoserine <=> O-Phospho-L-homoserine. ATP + L-Homoserine <=> ADP + O-Phospho-L-homoserine (R01771, EC 2.7.1.39). Catalysed by homoserine kinase: HEP73_02446.
* O-Phospho-L-homoserine <=> L-Threonine. O-Phospho-L-homoserine + H2O <=> L-Threonine + Orthophosphate (R01466, EC 4.2.3.1). Catalysed by threonine synthase: HEP73_02445.
* L-Threonine <=> Glycine. L-Threonine <=> Glycine + Acetaldehyde (R00751, EC 4.1.2.48). Catalysed by threonine aldolase: HEP73_03977.
* L-Homoserine <=> L-Aspartate 4-semialdehyde. L-Homoserine + NAD+ <=> L-Aspartate 4-semialdehyde + NADH + H+ (R01773, EC 1.1.1.3). Catalysed by homoserine dehydrogenase: HEP73_01309; bifunctional aspartokinase / homoserine dehydrogenase 1: HEP73_02447.
* L-Homoserine <=> L-Aspartate 4-semialdehyde. L-Homoserine + NADP+ <=> L-Aspartate 4-semialdehyde + NADPH + H+ (R01775, EC 1.1.1.3). Catalysed by homoserine dehydrogenase: HEP73_01309; bifunctional aspartokinase / homoserine dehydrogenase 1: HEP73_02447.
* L-Homoserine <=> O-Succinyl-L-homoserine. Succinyl-CoA + L-Homoserine <=> CoA + O-Succinyl-L-homoserine (R01777, EC 2.3.1.46). Catalysed by homoserine O-acetyltransferase/O-succinyltransferase: HEP73_01307, HEP73_02650.
* Pectin <=> Pectate. Pectin + n H2O <=> n Methanol + Pectate (R02362, EC 3.1.1.11). Catalysed by pectinesterase: HEP73_02697.
* Pectate <=> 4-(4-Deoxy-alpha-D-gluc-4-enuronosyl)-D-galacturonate. Pectate <=> 4-(4-Deoxy-alpha-D-gluc-4-enuronosyl)-D-galacturonate + Pectate (R02361, EC 4.2.2.2). Catalysed by pectate lyase: pelB (HEP73_01353), pel (HEP73_03641).
* 2,4-Diketo-3-deoxy-L-fuconate <=> (S)-Lactate. 2,4-Diketo-3-deoxy-L-fuconate + H2O <=> (S)-Lactate + Pyruvate (R10691, EC 3.7.1.26). Catalysed by 2,4-didehydro-3-deoxy-L-rhamnonate hydrolase: HEP73_04048.
* D-Mannonate <=> D-Fructuronate. D-Mannonate + NAD+ <=> D-Fructuronate + NADH + H+ (R02454, EC 1.1.1.57). Catalysed by fructuronate reductase: HEP73_04370.
* epsilon-Caprolactone <=> 6-Hydroxyhexanoic acid. epsilon-Caprolactone + H2O <=> 6-Hydroxyhexanoic acid (R03751, EC 3.1.1.17). Catalysed by gluconolactonase: HEP73_04356.
* N-Succinyl-LL-2,6-diaminoheptanedioate <=> LL-2,6-Diaminoheptanedioate. N-Succinyl-LL-2,6-diaminoheptanedioate + H2O <=> Succinate + LL-2,6-Diaminoheptanedioate (R02734, EC 3.5.1.18). Catalysed by succinyl-diaminopimelate desuccinylase: HEP73_01587.
* LL-2,6-Diaminoheptanedioate <=> meso-2,6-Diaminoheptanedioate (R02735, EC 5.1.1.7). Catalysed by diaminopimelate epimerase: HEP73_00732.
* meso-2,6-Diaminoheptanedioate <=> L-Lysine. meso-2,6-Diaminoheptanedioate <=> L-Lysine + CO2 (R00451, EC 4.1.1.20). Catalysed by diaminopimelate decarboxylase: HEP73_01132; bifunctional diaminopimelate decarboxylase / aspartate kinase: HEP73_01420.
* D-Fructose <=> D-Fructose 1-phosphate. Protein N(pi)-phospho-L-histidine + D-Fructose <=> Protein histidine + D-Fructose 1-phosphate (R03232, EC 2.7.1.202). Catalysed by fructose PTS system EIIBC or EIIC component: HEP73_02564.
* 2-Carboxy-2,5-dihydro-5-oxofuran-2-acetate <=> 2-Oxo-2,3-dihydrofuran-5-acetate. 2-Carboxy-2,5-dihydro-5-oxofuran-2-acetate <=> 2-Oxo-2,3-dihydrofuran-5-acetate + CO2 (R03470, EC 4.1.1.44). Catalysed by 4-carboxymuconolactone decarboxylase: HEP73_00463.
* D-Allose 6-phosphate <=> D-Allulose 6-phosphate (R09030, EC 5.3.1.6). Catalysed by ribose 5-phosphate isomerase B: HEP73_00092.
* 3-Hydroxy-3-(4-methylpent-3-en-1-yl)glutaryl-CoA <=> 7-Methyl-3-oxo-6-octenoyl-CoA. 3-Hydroxy-3-(4-methylpent-3-en-1-yl)glutaryl-CoA <=> 7-Methyl-3-oxo-6-octenoyl-CoA + Acetate (R08090, EC 4.1.3.4). Catalysed by hydroxymethylglutaryl-CoA lyase: HEP73_02415.
* 7-Methyl-3-oxo-6-octenoyl-CoA <=> 5-Methylhex-4-enoyl-CoA + Acetyl-CoA. 7-Methyl-3-oxo-6-octenoyl-CoA + CoA <=> 5-Methylhex-4-enoyl-CoA + Acetyl-CoA (R08091, EC 2.3.1.16). Catalysed by acetyl-CoA acyltransferase: fadA.
* (2E)-5-Methylhexa-2,4-dienoyl-CoA <=> 3-Hydroxy-5-methylhex-4-enoyl-CoA. (2E)-5-Methylhexa-2,4-dienoyl-CoA + H2O <=> 3-Hydroxy-5-methylhex-4-enoyl-CoA (R08093, EC 4.2.1.17). Catalysed by 3-hydroxyacyl-CoA dehydrogenase / enoyl-CoA hydratase / 3-hydroxybutyryl-CoA epimerase: HEP73_02988.
* 3-Hydroxy-5-methylhex-4-enoyl-CoA <=> 5-Methyl-3-oxo-4-hexenoyl-CoA. 3-Hydroxy-5-methylhex-4-enoyl-CoA + NAD+ <=> 5-Methyl-3-oxo-4-hexenoyl-CoA + NADH + H+ (R08094, EC 1.1.1.35). Catalysed by 3-hydroxyacyl-CoA dehydrogenase / enoyl-CoA hydratase / 3-hydroxybutyryl-CoA epimerase: HEP73_02988.
* 5-Methyl-3-oxo-4-hexenoyl-CoA <=> 3-Methylcrotonyl-CoA. 5-Methyl-3-oxo-4-hexenoyl-CoA + CoA <=> 3-Methylcrotonyl-CoA + Acetyl-CoA (R08095, EC 2.3.1.16). Catalysed by acetyl-CoA acyltransferase: fadA.
* O-Phospho-L-serine <=> 3-Phosphonooxypyruvate. O-Phospho-L-serine + 2-Oxoglutarate <=> 3-Phosphonooxypyruvate + L-Glutamate (R04173, EC 2.6.1.52). Catalysed by phosphoserine aminotransferase: HEP73_02005.
* 2,3,4,5-Tetrahydrodipicolinate <=> (2S,4S)-4-Hydroxy-2,3,4,5-tetrahydrodipicolinate. 2,3,4,5-Tetrahydrodipicolinate + NAD+ + H2O <=> (2S,4S)-4-Hydroxy-2,3,4,5-tetrahydrodipicolinate + NADH + H+ (R04198, EC 1.17.1.8). Catalysed by 4-hydroxy-tetrahydrodipicolinate reductase: HEP73_02404.
* 2,3,4,5-Tetrahydrodipicolinate <=> (2S,4S)-4-Hydroxy-2,3,4,5-tetrahydrodipicolinate. 2,3,4,5-Tetrahydrodipicolinate + NADP+ + H2O <=> (2S,4S)-4-Hydroxy-2,3,4,5-tetrahydrodipicolinate + NADPH + H+ (R04199, EC 1.17.1.8). Catalysed by 4-hydroxy-tetrahydrodipicolinate reductase: HEP73_02404.
* Protoanemonin <=> cis-Acetylacrylate. Protoanemonin + H2O <=> cis-Acetylacrylate (R05510, EC 3.1.1.45). Catalysed by carboxymethylenebutenolidase: HEP73_02826.
* 2,3,4,5-Tetrahydrodipicolinate <=> N-Succinyl-2-L-amino-6-oxoheptanedioate. Succinyl-CoA + 2,3,4,5-Tetrahydrodipicolinate + H2O <=> CoA + N-Succinyl-2-L-amino-6-oxoheptanedioate (R04365, EC 2.3.1.117). Catalysed by 2,3,4,5-tetrahydropyridine-2,6-dicarboxylate N-succinyltransferase: HEP73_01585.
* N-Succinyl-LL-2,6-diaminoheptanedioate <=> N-Succinyl-2-L-amino-6-oxoheptanedioate. N-Succinyl-LL-2,6-diaminoheptanedioate + 2-Oxoglutarate <=> N-Succinyl-2-L-amino-6-oxoheptanedioate + L-Glutamate (R04475, EC 2.6.1.17). Catalysed by acetylornithine/N-succinyldiaminopimelate aminotransferase: HEP73_00932.
* cis-4-Carboxymethylenebut-2-en-4-olide <=> 2-Maleylacetate. cis-4-Carboxymethylenebut-2-en-4-olide + H2O <=> 2-Maleylacetate (R03893, EC 3.1.1.45). Catalysed by carboxymethylenebutenolidase: HEP73_02826.
* Parathion <=> Paraoxon. Parathion + [Reduced NADPH---hemoprotein reductase] + Oxygen <=> Paraoxon + [Oxidized NADPH---hemoprotein reductase] + Sulfur + H2O (R05259, EC 1.14.14.1). Catalysed by cytochrome P450 / NADPH-cytochrome P450 reductase: cypB (HEP73_00655).
* trans-3-Chloro-2-propene-1-ol <=> trans-3-Chloroallyl aldehyde. trans-3-Chloro-2-propene-1-ol + NAD+ <=> trans-3-Chloroallyl aldehyde + NADH + H+ (R05233, EC 1.1.1.1). Catalysed by S-(hydroxymethyl)glutathione dehydrogenase / alcohol dehydrogenase: adhC, HEP73_00832; alcohol dehydrogenase, propanol-preferring: HEP73_00032.
* cis-3-Chloro-2-propene-1-ol <=> cis-3-Chloroallyl aldehyde. cis-3-Chloro-2-propene-1-ol + NAD+ <=> cis-3-Chloroallyl aldehyde + NADH + H+ (R05234, EC 1.1.1.1). Catalysed by S-(hydroxymethyl)glutathione dehydrogenase / alcohol dehydrogenase: adhC, HEP73_00832; alcohol dehydrogenase, propanol-preferring: HEP73_00032.
* Benzoylacetyl-CoA <=> Benzoyl-CoA. Benzoylacetyl-CoA + CoA <=> Benzoyl-CoA + Acetyl-CoA (R05506, EC 2.3.1.16). Catalysed by acetyl-CoA acyltransferase: fadA.
* Phenylpropanoate <=> cis-3-(Carboxy-ethyl)-3,5-cyclo-hexadiene-1,2-diol. Phenylpropanoate + Oxygen + NADH + H+ <=> cis-3-(Carboxy-ethyl)-3,5-cyclo-hexadiene-1,2-diol + NAD+ (R06782, EC 1.14.12.19). Catalysed by 3-phenylpropionate/trans-cinnamate dioxygenase ferredoxin component: HEP73_01403.
* cis-2-Chloro-4-carboxymethylenebut-2-en-1,4-olide <=> 2-Chloromaleylacetate. cis-2-Chloro-4-carboxymethylenebut-2-en-1,4-olide + H2O <=> 2-Chloromaleylacetate (R05511, EC 3.1.1.45). Catalysed by carboxymethylenebutenolidase: HEP73_02826.
* trans-4-Carboxymethylenebut-2-en-4-olide <=> 2-Maleylacetate. trans-4-Carboxymethylenebut-2-en-4-olide + H2O <=> 2-Maleylacetate (R06838, EC 3.1.1.45). Catalysed by carboxymethylenebutenolidase: HEP73_02826.
* D-Mannonate <=> 2-Dehydro-3-deoxy-D-gluconate. D-Mannonate <=> 2-Dehydro-3-deoxy-D-gluconate + H2O (R05606, EC 4.2.1.8). Catalysed by mannonate dehydratase: rspA (HEP73_04373).
* 2,5-Dichloro-carboxymethylenebut-2-en-4-olide <=> 2,5-Dichloro-4-oxohex-2-enedioate. 2,5-Dichloro-carboxymethylenebut-2-en-4-olide + H2O <=> 2,5-Dichloro-4-oxohex-2-enedioate (R06835, EC 3.1.1.45). Catalysed by carboxymethylenebutenolidase: HEP73_02826.
* 1-Hydroxymethylnaphthalene <=> 1-Naphthaldehyde. 1-Hydroxymethylnaphthalene + NAD+ <=> 1-Naphthaldehyde + NADH + H+ (R06917, EC 1.1.1.1). Catalysed by S-(hydroxymethyl)glutathione dehydrogenase / alcohol dehydrogenase: adhC, HEP73_00832; alcohol dehydrogenase, propanol-preferring: HEP73_00032.
* (2-Naphthyl)methanol <=> 2-Naphthaldehyde. (2-Naphthyl)methanol + NAD+ <=> 2-Naphthaldehyde + NADH + H+ (R06927, EC 1.1.1.1). Catalysed by S-(hydroxymethyl)glutathione dehydrogenase / alcohol dehydrogenase: adhC, HEP73_00832; alcohol dehydrogenase, propanol-preferring: HEP73_00032.
* 2-Phenylacetamide <=> Phenylacetic acid. 2-Phenylacetamide + H2O <=> Phenylacetic acid + Ammonia (R02540, EC 3.5.1.4). Catalysed by amidase: HEP73_03357.
* Benzamide <=> Benzoate. Benzamide + H2O <=> Benzoate + Ammonia (R05590, EC 3.5.1.4). Catalysed by amidase: HEP73_03357.
* Trinitrotoluene <=> 4-Hydroxylamino-2,6-dinitrotoluene. Trinitrotoluene + 2 NADPH + 2 H+ <=> 4-Hydroxylamino-2,6-dinitrotoluene + 2 NADP+ + H2O (R08014, EC 1.-.-.-). Catalysed by N-ethylmaleimide reductase: HEP73_02917.
* Trinitrotoluene <=> 4-Hydroxylamino-2,6-dinitrotoluene. Trinitrotoluene + 2 NADH + 2 H+ <=> 4-Hydroxylamino-2,6-dinitrotoluene + 2 NAD+ + H2O (R08017, EC 1.-.-.-). Catalysed by N-ethylmaleimide reductase: HEP73_02917.
* Trinitrotoluene <=> 2-Hydroxylamino-4,6-dinitrotoluene. Trinitrotoluene + 2 NADH + 2 H+ <=> 2-Hydroxylamino-4,6-dinitrotoluene + 2 NAD+ + H2O (R08042, EC 1.-.-.-). Catalysed by N-ethylmaleimide reductase: HEP73_02917.
* Links (R)-(+)-Citronellal and Citronellate. (R)-(+)-Citronellal + NAD+ + H2O <=> Citronellate + NADH + H+ (R08087, EC 1.2.1.-). Catalysed by citronellol/citronellal dehydrogenase: HEP73_00928.
* Links (S)-(-)-Citronellal and Citronellate. (S)-(-)-Citronellal + NAD+ + H2O <=> Citronellate + NADH + H+ (R08096, EC 1.2.1.-). Catalysed by citronellol/citronellal dehydrogenase: HEP73_00928.
* 5-Fluoromuconolactone <=> 2-Maleylacetate. 5-Fluoromuconolactone + H2O <=> 2-Maleylacetate + Hydrofluoric acid (R08120, EC 3.1.1.45). Catalysed by carboxymethylenebutenolidase: HEP73_02826.
* 4-Fluoromuconolactone <=> 2-Maleylacetate. 4-Fluoromuconolactone + H2O <=> 2-Maleylacetate + Hydrofluoric acid (R08121, EC 3.1.1.45). Catalysed by carboxymethylenebutenolidase: HEP73_02826.
* L-Fucose <=> L-Fucono-1,5-lactone. L-Fucose + NAD+ <=> L-Fucono-1,5-lactone + NADH + H+ (R08926, EC 1.1.1.122). Catalysed by D-threo-aldose 1-dehydrogenase: HEP73_04051.
* L-Fucono-1,5-lactone <=> L-Fuconate. L-Fucono-1,5-lactone + H2O <=> L-Fuconate (R10689, EC 3.1.1.120). Catalysed by L-fucono-1,5-lactonase: HEP73_04050.
* L-Fuconate <=> 2-Dehydro-3-deoxy-L-fuconate. L-Fuconate <=> 2-Dehydro-3-deoxy-L-fuconate + H2O (R03688, EC 4.2.1.68). Catalysed by L-fuconate dehydratase: HEP73_04047.
* 2-Dehydro-3-deoxy-L-fuconate <=> 2,4-Diketo-3-deoxy-L-fuconate. 2-Dehydro-3-deoxy-L-fuconate + NAD+ <=> 2,4-Diketo-3-deoxy-L-fuconate + NADH + H+ (R10690, EC 1.1.1.434). Catalysed by 2-dehydro-3-deoxy-L-fuconate 4-dehydrogenase: HEP73_04049.
* 2,3,5-Trichlorodienelactone <=> 2,3,5-Trichloromaleylacetate. 2,3,5-Trichlorodienelactone + H2O <=> 2,3,5-Trichloromaleylacetate (R09136, EC 3.1.1.45). Catalysed by carboxymethylenebutenolidase: HEP73_02826.
* 3-Chloro-2-methyldienelactone <=> 3-Chloro-2-methylmaleylacetate. 3-Chloro-2-methyldienelactone + H2O <=> 3-Chloro-2-methylmaleylacetate (R09220, EC 3.1.1.45). Catalysed by carboxymethylenebutenolidase: HEP73_02826.
* 2-Chloro-5-methyl-cis-dienelactone <=> 2-Chloro-5-methylmaleylacetate. 2-Chloro-5-methyl-cis-dienelactone + H2O <=> 2-Chloro-5-methylmaleylacetate (R09222, EC 3.1.1.45). Catalysed by carboxymethylenebutenolidase: HEP73_02826.
* Links beta-Citronellol and (R)-(+)-Citronellal. beta-Citronellol + NAD+ <=> (R)-(+)-Citronellal + NADH + H+ (R10125, EC 1.1.1.-). Catalysed by citronellol/citronellal dehydrogenase: HEP73_00928.
* Links (-)-Citronellol and (S)-(-)-Citronellal. (-)-Citronellol + NAD+ <=> (S)-(-)-Citronellal + NADH + H+ (R10126, EC 1.1.1.-). Catalysed by citronellol/citronellal dehydrogenase: HEP73_00928.
* 3,24-Dioxocholest-4-en-26-oyl-CoA <=> 3-Oxochol-4-en-24-oyl-CoA. 3,24-Dioxocholest-4-en-26-oyl-CoA + CoA <=> 3-Oxochol-4-en-24-oyl-CoA + Propanoyl-CoA (R13467, EC 2.3.1.16). Catalysed by acetyl-CoA acyltransferase: fadA.
* 3,22-Dioxochol-4-en-24-oyl-CoA <=> 3-Oxopregnene-20-carboxyl-CoA. 3,22-Dioxochol-4-en-24-oyl-CoA + CoA <=> 3-Oxopregnene-20-carboxyl-CoA + Acetyl-CoA (R13471, EC 2.3.1.16). Catalysed by acetyl-CoA acyltransferase: fadA.
* 3-[(3aS,4S,5R,7aS)-5-Hydroxy-7a-methyl-1-oxooctahydro-1H-inden-4-yl]-3-oxopropanoyl-CoA <=> (3aS,4S,5R,7aS)-5-Hydroxy-7a-methyl-1-oxooctahydro-1H-indene-4-carboxyl-CoA + Acetyl-CoA. 3-[(3aS,4S,5R,7aS)-5-Hydroxy-7a-methyl-1-oxooctahydro-1H-inden-4-yl]-3-oxopropanoyl-CoA + CoA <=> (3aS,4S,5R,7aS)-5-Hydroxy-7a-methyl-1-oxooctahydro-1H-indene-4-carboxyl-CoA + Acetyl-CoA (R13479, EC 2.3.1.16). Catalysed by acetyl-CoA acyltransferase: fadA.
* 9-Carboxy-6-methyl-3,7-dioxononanoyl-CoA <=> 7-Carboxy-4-methyl-5-oxoheptanoyl-CoA. 9-Carboxy-6-methyl-3,7-dioxononanoyl-CoA + CoA <=> 7-Carboxy-4-methyl-5-oxoheptanoyl-CoA + Acetyl-CoA (R13483, EC 2.3.1.16). Catalysed by acetyl-CoA acyltransferase: fadA.

Other genes on the map
* kduI (HEP73_00090): 5-keto-4-deoxyuronate isomerase [K01815; EC 5.3.1.17]

Modules complete in this genome
* Pentose phosphate pathway (Pentose phosphate cycle) (M00004)
* Pentose phosphate pathway, oxidative phase, glucose-6P => ribulose-5P (M00006)
* Pentose phosphate pathway, non-oxidative phase, fructose-6P => ribose-5P (M00007)
* Entner-Doudoroff pathway, glucose-6P => glyceraldehyde-3P + pyruvate (M00008)
* Assimilatory sulfate reduction, sulfate => H2S (M00176)
* Assimilatory nitrate reduction, nitrate => ammonia (M00531)
* CAM (Crassulacean acid metabolism), dark (M00168)
* Methylcitrate cycle (M00982)
